One subsystem of HOP92 (SysBioChalmers/EnzymeConstrained_humanModels), a genome-scale metabolic model of Homo sapiens: 109 reactions and 6 genes.

1. HMR_0161, EC 2.3.1.7
   CoA + O-butanoylcarnitine ⇌ butyryl-CoA + L-carnitine  (mitochondria)
   Genes: CRAT or CPT2
   Evidence: PMID 12133002, 4475632, 5810070

2. HMR_0160
   L-carnitine [cytosol] + O-butanoylcarnitine [mitochondria] ⇌ L-carnitine [mitochondria] + O-butanoylcarnitine [cytosol]
   Genes: SLC25A20
   Evidence: PMID 14598172, 18406340, 6361812, 8132483, 1735445, 1988962, 2351134, 2355017, 7892212

3. HMR_0162
   L-carnitine [mitochondria] + L-octanoylcarnitine [cytosol] ⇌ L-carnitine [cytosol] + L-octanoylcarnitine [mitochondria]
   Genes: SLC25A20
   Evidence: PMID 14598172, 18406340, 6361812, 8132483, 1735445, 1988962, 2351134, 2355017, 7892212

4. HMR_2596
   L-carnitine [cytosol] + O-propanoylcarnitine [mitochondria] ⇌ L-carnitine [mitochondria] + O-propanoylcarnitine [cytosol]
   Genes: SLC25A20 or SLC25A29
   Evidence: PMID 14598172, 18406340, 6361812, 8132483, 1735445, 1988962, 2351134, 2355017, 7892212

5. HMR_0163, EC 2.3.1.137
   CoA + L-octanoylcarnitine ⇌ L-carnitine + octanoyl-CoA  (mitochondria)
   Genes: CROT
   Evidence: PMID 1735445, 1988962, 2355017, 6361812, 7892212

6. HMR_2592
   L-carnitine [mitochondria] + O-acetylcarnitine [cytosol] → L-carnitine [cytosol] + O-acetylcarnitine [mitochondria]
   Genes: SLC25A20 or SLC25A29
   Evidence: PMID 14598172, 18406340, 6361812, 8132483, 1735445, 1988962, 2351134, 2355017, 7892212

7. HMR 2603
   dodecanoylcarnitine [mitochondria] + L-carnitine [cytosol] ⇌ dodecanoylcarnitine [cytosol] + L-carnitine [mitochondria]
   Genes: SLC25A20 or SLC25A29 or SLC22A4

8. HMR_2593, EC 2.3.1.7
   CoA + O-acetylcarnitine ⇌ acetyl-CoA + L-carnitine  (mitochondria)
   Genes: CRAT or CPT2
   Evidence: PMID 14598172, 2351134, 6361812, 8132483

9. HMR_2598, EC 2.3.1.7
   CoA + O-propanoylcarnitine ⇌ L-carnitine + propanoyl-CoA  (mitochondria)
   Genes: CRAT or CPT2
   Evidence: PMID 12133002, 4475632, 5810070

10. HMR_2600
   L-carnitine [mitochondria] + malonyl-carnitin [cytosol] → L-carnitine [cytosol] + malonyl-carnitin [mitochondria]
   Genes: SLC25A20 or SLC25A29 or SLC22A4
   Evidence: PMID 14598172, 18406340, 6361812, 8132483, 1735445, 1988962, 2351134, 2355017, 7892212

11. HMR_2606
   L-carnitine [cytosol] + tridecanoylcarnitine [mitochondria] ⇌ L-carnitine [mitochondria] + tridecanoylcarnitine [cytosol]
   Genes: SLC25A20 or SLC25A29 or SLC22A4

12. HMR_2601, EC 2.3.1.7
   CoA + malonyl-carnitin ⇌ L-carnitine + malonyl-CoA  (mitochondria)
   Genes: CRAT or CPT2
   Evidence: PMID 1735445, 1988962, 2355017, 6361812, 7892212

13. Carnitine O-Acetyltransferase, EC 2.3.1.7
   CoA + dodecanoylcarnitine ⇌ lauroyl-CoA + L-carnitine  (mitochondria)
   Genes: CRAT or CPT2

14. HMR_2607, EC 2.3.1.7
   CoA + tridecanoylcarnitine ⇌ L-carnitine + tridecanoyl-CoA  (mitochondria)
   Genes: CRAT or CPT2

15. HMR 2609
   L-carnitine [cytosol] + tetradecanoylcarnitine [mitochondria] ⇌ L-carnitine [mitochondria] + tetradecanoylcarnitine [cytosol]
   Genes: SLC25A20 or SLC25A29 or SLC22A4

16. Carnitine O-Acetyltransferase, EC 2.3.1.7
   CoA + tetradecanoylcarnitine ⇌ L-carnitine + myristoyl-CoA  (mitochondria)
   Genes: CRAT or CPT2

17. HMR_2612
   L-carnitine [cytosol] + tetradecenoylcarnitine(5) [mitochondria] ⇌ L-carnitine [mitochondria] + tetradecenoylcarnitine(5) [cytosol]
   Genes: SLC25A20 or SLC25A29 or SLC22A4

18. Carnitine O-Acetyltransferase, EC 2.3.1.7
   (9E)-tetradecenoyl-CoA + L-carnitine ⇌ CoA + tetradecenoylcarnitine(5)  (mitochondria)
   Genes: CRAT or CPT2

19. HMR_2616
   L-carnitine [cytosol] + tetradecenoylcarnitine(7) [mitochondria] ⇌ L-carnitine [mitochondria] + tetradecenoylcarnitine(7) [cytosol]
   Genes: SLC25A20 or SLC25A29 or SLC22A4

20. HMR_2618, EC 2.3.1.7
   (7Z)-tetradecenoyl-CoA + L-carnitine ⇌ CoA + tetradecenoylcarnitine(7)  (mitochondria)
   Genes: CRAT or CPT2

21. HMR 2621
   L-carnitine [cytosol] + tetradecenoylcarnitine(9) [mitochondria] ⇌ L-carnitine [mitochondria] + tetradecenoylcarnitine(9) [cytosol]
   Genes: SLC25A20 or SLC25A29 or SLC22A4

22. Carnitine O-Acetyltransferase, EC 2.3.1.7
   5-tetradecenoyl-CoA + L-carnitine ⇌ CoA + tetradecenoylcarnitine(9)  (mitochondria)
   Genes: CRAT or CPT2

23. HMR 2624
   L-carnitine [cytosol] + pentadecanoylcarnitine [mitochondria] ⇌ L-carnitine [mitochondria] + pentadecanoylcarnitine [cytosol]
   Genes: SLC25A20 or SLC25A29 or SLC22A4

24. HMR_2625, EC 2.3.1.7
   CoA + pentadecanoylcarnitine ⇌ L-carnitine + pentadecanoyl-CoA  (mitochondria)
   Genes: CRAT or CPT2

25. HMR_2629
   L-carnitine [cytosol] + L-palmitoylcarnitine [mitochondria] ⇌ L-carnitine [mitochondria] + L-palmitoylcarnitine [cytosol]
   Genes: SLC25A20 or SLC25A29 or SLC22A4
   Evidence: PMID 14598172, 18406340, 6361812, 8132483, 1735445, 1988962, 2351134, 2355017, 7892212, 9399886

26. HMR_2630, EC 2.3.1.7
   CoA + L-palmitoylcarnitine ⇌ L-carnitine + palmitoyl-CoA  (mitochondria)
   Genes: CRAT or CPT2
   Evidence: PMID 1735445, 1988962, 2355017, 6361812, 7892212, 7711730

27. HMR 2634
   hexadecenoylcarnitine(9) [mitochondria] + L-carnitine [cytosol] ⇌ hexadecenoylcarnitine(9) [cytosol] + L-carnitine [mitochondria]
   Genes: SLC25A20 or SLC25A29 or SLC22A4

28. Carnitine O-Acetyltransferase, EC 2.3.1.7
   7-hexadecenoyl-CoA + L-carnitine ⇌ CoA + hexadecenoylcarnitine(9)  (mitochondria)
   Genes: CRAT or CPT2

29. HMR_2638
   L-carnitine [cytosol] + palmitoleoyl-carnitine [mitochondria] ⇌ L-carnitine [mitochondria] + palmitoleoyl-carnitine [cytosol]
   Genes: SLC25A20 or SLC25A29 or SLC22A4
   Evidence: PMID 14598172, 18406340, 6361812, 8132483, 1735445, 1988962, 2351134, 2355017, 7892212

30. HMR_2640, EC 2.3.1.7
   CoA + palmitoleoyl-carnitine ⇌ L-carnitine + palmitoleoyl-CoA  (mitochondria)
   Genes: CRAT or CPT2
   Evidence: PMID 1735445, 1988962, 2355017, 6361812, 7892212

31. HMR 2644
   heptadecanoylcarnitine [mitochondria] + L-carnitine [cytosol] ⇌ heptadecanoylcarnitine [cytosol] + L-carnitine [mitochondria]
   Genes: SLC25A20 or SLC25A29 or SLC22A4

32. HMR_2646, EC 2.3.1.7
   CoA + heptadecanoylcarnitine ⇌ heptadecanoyl-CoA + L-carnitine  (mitochondria)
   Genes: CRAT or CPT2

33. HMR 2649
   heptadecenoylcarnitine(7) [mitochondria] + L-carnitine [cytosol] ⇌ heptadecenoylcarnitine(7) [cytosol] + L-carnitine [mitochondria]
   Genes: SLC25A20 or SLC25A29 or SLC22A4

34. Carnitine O-Acetyltransferase, EC 2.3.1.7
   (10Z)-heptadecenoyl-CoA + L-carnitine ⇌ CoA + heptadecenoylcarnitine(7)  (mitochondria)
   Genes: CRAT or CPT2

35. HMR 2652
   heptadecenoylcarnitine(8) [mitochondria] + L-carnitine [cytosol] ⇌ heptadecenoylcarnitine(8) [cytosol] + L-carnitine [mitochondria]
   Genes: SLC25A20 or SLC25A29 or SLC22A4

36. Carnitine O-Acetyltransferase, EC 2.3.1.7
   9-heptadecenoyl-CoA + L-carnitine ⇌ CoA + heptadecenoylcarnitine(8)  (mitochondria)
   Genes: CRAT or CPT2

37. HMR_2655
   L-carnitine [cytosol] + stearoylcarnitine [mitochondria] ⇌ L-carnitine [mitochondria] + stearoylcarnitine [cytosol]
   Genes: SLC25A20 or SLC25A29 or SLC22A4

38. HMR_2656, EC 2.3.1.7
   CoA + stearoylcarnitine ⇌ L-carnitine + stearoyl-CoA  (mitochondria)
   Genes: CRAT or CPT2

39. HMR_2658
   L-carnitine [cytosol] + octadecenoylcarnitine(5) [mitochondria] ⇌ L-carnitine [mitochondria] + octadecenoylcarnitine(5) [cytosol]
   Genes: SLC25A20 or SLC25A29 or SLC22A4

40. Carnitine O-Acetyltransferase, EC 2.3.1.7
   (13Z)-octadecenoyl-CoA + L-carnitine ⇌ CoA + octadecenoylcarnitine(5)  (mitochondria)
   Genes: CRAT or CPT2

41. HMR 2661
   L-carnitine [cytosol] + octadecenoylcarnitine(7) [mitochondria] ⇌ L-carnitine [mitochondria] + octadecenoylcarnitine(7) [cytosol]
   Genes: SLC25A20 or SLC25A29 or SLC22A4

42. HMR_2662, EC 2.3.1.7
   CoA + octadecenoylcarnitine(7) ⇌ cis-vaccenoyl-CoA + L-carnitine  (mitochondria)
   Genes: CRAT or CPT2

43. HMR_2664
   L-carnitine [cytosol] + L-oleoylcarnitine [mitochondria] ⇌ L-carnitine [mitochondria] + L-oleoylcarnitine [cytosol]
   Genes: SLC25A20 or SLC25A29 or SLC22A4
   Evidence: PMID 14598172, 18406340, 6361812, 8132483, 1735445, 1988962, 2351134, 2355017, 7892212

44. HMR_2665, EC 2.3.1.7
   CoA + L-oleoylcarnitine ⇌ L-carnitine + oleoyl-CoA  (mitochondria)
   Genes: CRAT or CPT2
   Evidence: PMID 1735445, 1988962, 2355017, 6361812, 7892212

45. HMR 2667
   (9E)-octadecenoylcarnitine [cytosol] + L-carnitine [mitochondria] ⇌ (9E)-octadecenoylcarnitine [mitochondria] + L-carnitine [cytosol]
   Genes: SLC25A20 or SLC25A29 or SLC22A4

46. Carnitine O-Acetyltransferase, EC 2.3.1.7
   (9E)-octadecenoyl-CoA + L-carnitine ⇌ (9E)-octadecenoylcarnitine + CoA  (mitochondria)
   Genes: CRAT or CPT2

47. HMR 2670
   L-carnitine [cytosol] + octadecenoylcarnitine(11) [mitochondria] ⇌ L-carnitine [mitochondria] + octadecenoylcarnitine(11) [cytosol]
   Genes: SLC25A20 or SLC25A29 or SLC22A4

48. Carnitine O-Acetyltransferase, EC 2.3.1.7
   (7Z)-octadecenoyl-CoA + L-carnitine ⇌ CoA + octadecenoylcarnitine(11)  (mitochondria)
   Genes: CRAT or CPT2

49. HMR 2673
   (6Z,9Z)-octadecadienoylcarnitine [cytosol] + L-carnitine [mitochondria] ⇌ (6Z,9Z)-octadecadienoylcarnitine [mitochondria] + L-carnitine [cytosol]
   Genes: SLC25A20 or SLC25A29 or SLC22A4

50. HMR_2674, EC 2.3.1.7
   (6Z,9Z)-octadecadienoyl-CoA + L-carnitine ⇌ (6Z,9Z)-octadecadienoylcarnitine + CoA  (mitochondria)
   Genes: CRAT or CPT2

51. HMR 2676
   L-carnitine [cytosol] + nonadecanoylcarnitine [mitochondria] ⇌ L-carnitine [mitochondria] + nonadecanoylcarnitine [cytosol]
   Genes: SLC25A20 or SLC25A29 or SLC22A4

52. Carnitine O-Acetyltransferase, EC 2.3.1.7
   CoA + nonadecanoylcarnitine ⇌ L-carnitine + nonadecanoyl-CoA  (mitochondria)
   Genes: CRAT or CPT2

53. HMR 2679
   eicosanoylcarnitine [mitochondria] + L-carnitine [cytosol] ⇌ eicosanoylcarnitine [cytosol] + L-carnitine [mitochondria]
   Genes: SLC25A20 or SLC25A29 or SLC22A4

54. HMR_2680, EC 2.3.1.7
   CoA + eicosanoylcarnitine ⇌ eicosanoyl-CoA + L-carnitine  (mitochondria)
   Genes: CRAT or CPT2

55. HMR 2682
   eicosenoylcarnitine(7) [mitochondria] + L-carnitine [cytosol] ⇌ eicosenoylcarnitine(7) [cytosol] + L-carnitine [mitochondria]
   Genes: SLC25A20 or SLC25A29 or SLC22A4

56. Carnitine O-Acetyltransferase, EC 2.3.1.7
   (13Z)-eicosenoyl-CoA + L-carnitine ⇌ CoA + eicosenoylcarnitine(7)  (mitochondria)
   Genes: CRAT or CPT2

57. HMR 2685
   eicosenoylcarnitine(9) [mitochondria] + L-carnitine [cytosol] ⇌ eicosenoylcarnitine(9) [cytosol] + L-carnitine [mitochondria]
   Genes: SLC25A20 or SLC25A29 or SLC22A4

58. Carnitine O-Acetyltransferase, EC 2.3.1.7
   (11Z)-eicosenoyl-CoA + L-carnitine ⇌ CoA + eicosenoylcarnitine(9)  (mitochondria)
   Genes: CRAT or CPT2

59. HMR 2688
   eicosenoylcarnitine(11) [mitochondria] + L-carnitine [cytosol] ⇌ eicosenoylcarnitine(11) [cytosol] + L-carnitine [mitochondria]
   Genes: SLC25A20 or SLC25A29 or SLC22A4

60. Carnitine O-Acetyltransferase, EC 2.3.1.7
   9-eicosenoyl-CoA + L-carnitine ⇌ CoA + eicosenoylcarnitine(11)  (mitochondria)
   Genes: CRAT or CPT2

61. HMR 2691
   (8Z,11Z)-eicosadienoylcarnitine [cytosol] + L-carnitine [mitochondria] ⇌ (8Z,11Z)-eicosadienoylcarnitine [mitochondria] + L-carnitine [cytosol]
   Genes: SLC25A20 or SLC25A29 or SLC22A4

62. Carnitine O-Acetyltransferase, EC 2.3.1.7
   (8Z,11Z)-eicosadienoyl-CoA + L-carnitine ⇌ (8Z,11Z)-eicosadienoylcarnitine + CoA  (mitochondria)
   Genes: CRAT or CPT2

63. HMR 2695
   (5Z,8Z,11Z)-eicosatrienoylcarnitine [cytosol] + L-carnitine [mitochondria] ⇌ (5Z,8Z,11Z)-eicosatrienoylcarnitine [mitochondria] + L-carnitine [cytosol]
   Genes: SLC25A20 or SLC25A29 or SLC22A4

64. Carnitine O-Acetyltransferase, EC 2.3.1.7
   (5Z,8Z,11Z)-eicosatrienoyl-CoA + L-carnitine ⇌ (5Z,8Z,11Z)-eicosatrienoylcarnitine + CoA  (mitochondria)
   Genes: CRAT or CPT2

65. HMR 2700
   heneicosanoylcarnitine [mitochondria] + L-carnitine [cytosol] ⇌ heneicosanoylcarnitine [cytosol] + L-carnitine [mitochondria]
   Genes: SLC25A20 or SLC25A29 or SLC22A4

66. Carnitine O-Acetyltransferase, EC 2.3.1.7
   CoA + heneicosanoylcarnitine ⇌ heneicosanoyl-CoA + L-carnitine  (mitochondria)
   Genes: CRAT or CPT2

67. HMR 2703
   docosanoylcarnitine [mitochondria] + L-carnitine [cytosol] ⇌ docosanoylcarnitine [cytosol] + L-carnitine [mitochondria]
   Genes: SLC25A20 or SLC25A29 or SLC22A4

68. Carnitine O-Acetyltransferase, EC 2.3.1.7
   CoA + docosanoylcarnitine ⇌ docosanoyl-CoA + L-carnitine  (mitochondria)
   Genes: CRAT or CPT2

69. HMR 2706
   docosenoylcarnitine [mitochondria] + L-carnitine [cytosol] ⇌ docosenoylcarnitine [cytosol] + L-carnitine [mitochondria]
   Genes: SLC25A20 or SLC25A29 or SLC22A4

70. Carnitine O-Acetyltransferase, EC 2.3.1.7
   (13Z)-docosenoyl-CoA + L-carnitine ⇌ CoA + docosenoylcarnitine  (mitochondria)
   Genes: CRAT or CPT2

71. HMR 2709
   docosenoylcarnitine(11) [mitochondria] + L-carnitine [cytosol] ⇌ docosenoylcarnitine(11) [cytosol] + L-carnitine [mitochondria]
   Genes: SLC25A20 or SLC25A29 or SLC22A4

72. Carnitine O-Acetyltransferase, EC 2.3.1.7
   (11Z)-docosenoyl-CoA + L-carnitine ⇌ CoA + docosenoylcarnitine(11)  (mitochondria)
   Genes: CRAT or CPT2

73. HMR 2712
   L-carnitine [cytosol] + octadecatrienoylcarnitine [mitochondria] ⇌ L-carnitine [mitochondria] + octadecatrienoylcarnitine [cytosol]
   Genes: SLC25A20 or SLC25A29 or SLC22A4

74. Carnitine O-Acetyltransferase, EC 2.3.1.7
   CoA + octadecatrienoylcarnitine ⇌ L-carnitine + linolenoyl-CoA  (mitochondria)
   Genes: CRAT or CPT2

75. HMR 2715
   (6Z,9Z,12Z,15Z)-octadecatetraenoylcarnitine [cytosol] + L-carnitine [mitochondria] ⇌ (6Z,9Z,12Z,15Z)-octadecatetraenoylcarnitine [mitochondria] + L-carnitine [cytosol]
   Genes: SLC25A20 or SLC25A29 or SLC22A4

76. HMR_2716, EC 2.3.1.7
   (6Z,9Z,12Z,15Z)-octadecatetraenoyl-CoA + L-carnitine ⇌ (6Z,9Z,12Z,15Z)-octadecatetraenoylcarnitine + CoA  (mitochondria)
   Genes: CRAT or CPT2

77. HMR 2718
   (8Z,11Z,14Z,17Z)-eicosatetraenoylcarnitine [cytosol] + L-carnitine [mitochondria] ⇌ (8Z,11Z,14Z,17Z)-eicosatetraenoylcarnitine [mitochondria] + L-carnitine [cytosol]
   Genes: SLC25A20 or SLC25A29 or SLC22A4

78. HMR_2719, EC 2.3.1.7
   (8Z,11Z,14Z,17Z)-eicosatetraenoyl-CoA + L-carnitine ⇌ (8Z,11Z,14Z,17Z)-eicosatetraenoylcarnitine + CoA  (mitochondria)
   Genes: CRAT or CPT2

79. HMR 2722
   (5Z,8Z,11Z,14Z,17Z)-eicosapentaenoylcarnitine [cytosol] + L-carnitine [mitochondria] ⇌ (5Z,8Z,11Z,14Z,17Z)-eicosapentaenoylcarnitine [mitochondria] + L-carnitine [cytosol]
   Genes: SLC25A20 or SLC25A29 or SLC22A4

80. HMR_2724, EC 2.3.1.7
   (5Z,8Z,11Z,14Z,17Z)-eicosapentaenoyl-CoA + L-carnitine ⇌ (5Z,8Z,11Z,14Z,17Z)-eicosapentaenoylcarnitine + CoA  (mitochondria)
   Genes: CRAT or CPT2

81. HMR 2727
   (7Z,10Z,13Z,16Z,19Z)-docosapentaenoylcarnitine [cytosol] + L-carnitine [mitochondria] ⇌ (7Z,10Z,13Z,16Z,19Z)-docosapentaenoylcarnitine [mitochondria] + L-carnitine [cytosol]
   Genes: SLC25A20 or SLC25A29 or SLC22A4

82. HMR_2729, EC 2.3.1.7
   (7Z,10Z,13Z,16Z,19Z)-docosapentaenoyl-CoA + L-carnitine ⇌ (7Z,10Z,13Z,16Z,19Z)-docosapentaenoylcarnitine + CoA  (mitochondria)
   Genes: CRAT or CPT2

83. HMR 2731
   docosahexaenoylcarnitine [mitochondria] + L-carnitine [cytosol] ⇌ docosahexaenoylcarnitine [cytosol] + L-carnitine [mitochondria]
   Genes: SLC25A20 or SLC25A29 or SLC22A4

84. HMR_2732, EC 2.3.1.7
   (4Z,7Z,10Z,13Z,16Z,19Z)-docosahexaenoyl-CoA + L-carnitine ⇌ CoA + docosahexaenoylcarnitine  (mitochondria)
   Genes: CRAT or CPT2

85. HMR 2734
   (11Z,14Z,17Z)-eicosatrienoylcarnitine [cytosol] + L-carnitine [mitochondria] ⇌ (11Z,14Z,17Z)-eicosatrienoylcarnitine [mitochondria] + L-carnitine [cytosol]
   Genes: SLC25A20 or SLC25A29 or SLC22A4

86. Carnitine O-Acetyltransferase, EC 2.3.1.7
   (11Z,14Z,17Z)-eicosatrienoyl-CoA + L-carnitine ⇌ (11Z,14Z,17Z)-eicosatrienoylcarnitine + CoA  (mitochondria)
   Genes: CRAT or CPT2

87. HMR 2737
   13,16,19-docosatrienoylcarnitine [cytosol] + L-carnitine [mitochondria] ⇌ 13,16,19-docosatrienoylcarnitine [mitochondria] + L-carnitine [cytosol]
   Genes: SLC25A20 or SLC25A29 or SLC22A4

88. Carnitine O-Acetyltransferase, EC 2.3.1.7
   13,16,19-docosatrienoyl-CoA + L-carnitine ⇌ 13,16,19-docosatrienoylcarnitine + CoA  (mitochondria)
   Genes: CRAT or CPT2

89. HMR 2740
   10,13,16,19-docosatetraenoylcarnitine [cytosol] + L-carnitine [mitochondria] ⇌ 10,13,16,19-docosatetraenoylcarnitine [mitochondria] + L-carnitine [cytosol]
   Genes: SLC25A20 or SLC25A29 or SLC22A4

90. Carnitine O-Acetyltransferase, EC 2.3.1.7
   10,13,16,19-docosatetraenoyl-CoA + L-carnitine ⇌ 10,13,16,19-docosatetraenoylcarnitine + CoA  (mitochondria)
   Genes: CRAT or CPT2

91. HMR_2744
   L-carnitine [cytosol] + linoleic-carnitine [mitochondria] ⇌ L-carnitine [mitochondria] + linoleic-carnitine [cytosol]
   Genes: SLC25A20 or SLC25A29 or SLC22A4

92. HMR_2748
   gamma-linolenoylcarnitine [mitochondria] + L-carnitine [cytosol] ⇌ gamma-linolenoylcarnitine [cytosol] + L-carnitine [mitochondria]
   Genes: SLC25A20 or SLC25A29 or SLC22A4

93. HMR_2750, EC 2.3.1.7
   CoA + gamma-linolenoylcarnitine ⇌ gamma-linolenoyl-CoA + L-carnitine  (mitochondria)
   Genes: CRAT or CPT2

94. HMR 2753
   eicosatrienoylcarnitine [mitochondria] + L-carnitine [cytosol] ⇌ eicosatrienoylcarnitine [cytosol] + L-carnitine [mitochondria]
   Genes: SLC25A20 or SLC25A29 or SLC22A4

95. HMR_2754, EC 2.3.1.7
   CoA + eicosatrienoylcarnitine ⇌ dihomo-gamma-linolenoyl-CoA + L-carnitine  (mitochondria)
   Genes: CRAT or CPT2

96. HMR 2757
   arachidonyl-carnitine [mitochondria] + L-carnitine [cytosol] ⇌ arachidonyl-carnitine [cytosol] + L-carnitine [mitochondria]
   Genes: SLC25A20 or SLC25A29 or SLC22A4

97. HMR_2758, EC 2.3.1.7
   arachidonyl-carnitine + CoA ⇌ arachidonyl-CoA + L-carnitine  (mitochondria)
   Genes: CRAT or CPT2

98. HMR 2760
   L-carnitine [cytosol] + ocosatetraenoylcarnitine [mitochondria] ⇌ L-carnitine [mitochondria] + ocosatetraenoylcarnitine [cytosol]
   Genes: SLC25A20 or SLC25A29 or SLC22A4

99. HMR_2761, EC 2.3.1.7
   (7Z,10Z,13Z,16Z)-docosatetraenoyl-CoA + L-carnitine ⇌ CoA + ocosatetraenoylcarnitine  (mitochondria)
   Genes: CRAT or CPT2

100. HMR 2764
   (4Z,7Z,10Z,13Z,16Z)-docosapentaenoylcarnitine [cytosol] + L-carnitine [mitochondria] ⇌ (4Z,7Z,10Z,13Z,16Z)-docosapentaenoylcarnitine [mitochondria] + L-carnitine [cytosol]
   Genes: SLC25A20 or SLC25A29 or SLC22A4

101. HMR_2766, EC 2.3.1.7
   (4Z,7Z,10Z,13Z,16Z)-docosapentaenoyl-CoA + L-carnitine ⇌ (4Z,7Z,10Z,13Z,16Z)-docosapentaenoylcarnitine + CoA  (mitochondria)
   Genes: CRAT or CPT2

102. HMR 2769
   eicosadienoylcarnitine [mitochondria] + L-carnitine [cytosol] ⇌ eicosadienoylcarnitine [cytosol] + L-carnitine [mitochondria]
   Genes: SLC25A20 or SLC25A29 or SLC22A4

103. Carnitine O-Acetyltransferase, EC 2.3.1.7
   (11Z,14Z)-eicosadienoyl-CoA + L-carnitine ⇌ CoA + eicosadienoylcarnitine  (mitochondria)
   Genes: CRAT or CPT2

104. HMR 2772
   (13Z,16Z)-docosadienoylcarnitine [cytosol] + L-carnitine [mitochondria] ⇌ (13Z,16Z)-docosadienoylcarnitine [mitochondria] + L-carnitine [cytosol]
   Genes: SLC25A20 or SLC25A29 or SLC22A4

105. Carnitine O-Acetyltransferase, EC 2.3.1.7
   (13Z,16Z)-docosadienoyl-CoA + L-carnitine ⇌ (13Z,16Z)-docosadienoylcarnitine + CoA + H+  (mitochondria)
   Genes: CRAT or CPT2

106. HMR 2775
   10,13,16-docosatrienoylcarnitine [cytosol] + L-carnitine [mitochondria] ⇌ 10,13,16-docosatrienoylcarnitine [mitochondria] + L-carnitine [cytosol]
   Genes: SLC25A20 or SLC25A29 or SLC22A4

107. Carnitine O-Acetyltransferase, EC 2.3.1.7
   10,13,16-docosatrienoyl-CoA + L-carnitine ⇌ 10,13,16-docosatrienoylcarnitine + CoA  (mitochondria)
   Genes: CRAT or CPT2

108. HMR_3519
   4(R),8-dimethyl-nonanoyl-CoA + L-carnitine ⇌ 4,8-dimethylnonanoylcarnitine + CoA  (mitochondria)

109. HMR_2745, EC 2.3.1.7
   CoA + linoleic-carnitine → L-carnitine + linoleoyl-CoA  (mitochondria)
   Genes: CRAT or CPT2

Genes: SLC25A20, CRAT, CPT2, CROT, SLC25A29, SLC22A4

Subsystem: Carnitine shuttle (mitochondrial)